# Biosynthesis of amino acids - Yersinia pestis D106004
KEGG pathway ypd01230
Organism: Yersinia pestis D106004 (Prokaryotes > Bacteria > Enterobacteria > Yersinia)
Derived from the reference map by orthology, which does not show that the pathway is active here.
Class: Pathway map

Valine/isoleucine biosynthesis, pyruvate => valine / 2-oxobutanoate => isoleucine (module M00019, complete in this genome)
1) Pyruvate => (S)-2-Acetolactate. (S)-2-Acetolactate + CO2 <=> 2 Pyruvate (R00226, EC 2.2.1.6). Catalysed by acetolactate synthase I/II/III large subunit: YPD4_0471, YPD4_2007, ilvG (YPD4_3435); acetolactate synthase I/III small subunit: ilvH (YPD4_0472), ilvN (YPD4_2008).
2) (S)-2-Acetolactate <=> 3-Hydroxy-3-methyl-2-oxobutanoic acid (R05071, EC 1.1.1.86). Catalysed by ketol-acid reductoisomerase: ilvC (YPD4_3426).
3) 3-Hydroxy-3-methyl-2-oxobutanoic acid => (R)-2,3-Dihydroxy-3-methylbutanoate. (R)-2,3-Dihydroxy-3-methylbutanoate + NADP+ <=> 3-Hydroxy-3-methyl-2-oxobutanoic acid + NADPH + H+ (R04440, EC 1.1.1.86). Catalysed by ketol-acid reductoisomerase: ilvC.
* Alternative to steps 2-3: (S)-2-Acetolactate => (R)-2,3-Dihydroxy-3-methylbutanoate. (R)-2,3-Dihydroxy-3-methylbutanoate + NADP+ <=> (S)-2-Acetolactate + NADPH + H+ (R04439, EC 1.1.1.86). Catalysed by ketol-acid reductoisomerase: ilvC.
4) (R)-2,3-Dihydroxy-3-methylbutanoate => 3-Methyl-2-oxobutanoic acid. (R)-2,3-Dihydroxy-3-methylbutanoate <=> 3-Methyl-2-oxobutanoic acid + H2O (R04441, EC 4.2.1.9). Catalysed by dihydroxy-acid dehydratase: ilvD (YPD4_3433).
5) 3-Methyl-2-oxobutanoic acid <=> L-Valine. L-Valine + 2-Oxoglutarate <=> 3-Methyl-2-oxobutanoic acid + L-Glutamate (R01214, EC 2.6.1.42). Catalysed by branched-chain amino acid aminotransferase: ilvE (YPD4_3434).
6) New starting compound: 2-Oxobutanoate => (S)-2-Aceto-2-hydroxybutanoate. Pyruvate + 2-Oxobutanoate <=> (S)-2-Aceto-2-hydroxybutanoate + CO2 (R08648, EC 2.2.1.6). Catalysed by acetolactate synthase I/II/III large subunit: YPD4_0471, YPD4_2007, ilvG; acetolactate synthase I/III small subunit: ilvH, ilvN.
7) (S)-2-Aceto-2-hydroxybutanoate <=> (R)-3-Hydroxy-3-methyl-2-oxopentanoate (R05069, EC 1.1.1.86). Catalysed by ketol-acid reductoisomerase: ilvC.
8) (R)-3-Hydroxy-3-methyl-2-oxopentanoate => (R)-2,3-Dihydroxy-3-methylpentanoate. (R)-2,3-Dihydroxy-3-methylpentanoate + NADP+ <=> (R)-3-Hydroxy-3-methyl-2-oxopentanoate + NADPH + H+ (R05068, EC 1.1.1.86). Catalysed by ketol-acid reductoisomerase: ilvC.
9) (R)-2,3-Dihydroxy-3-methylpentanoate => (S)-3-Methyl-2-oxopentanoic acid. (R)-2,3-Dihydroxy-3-methylpentanoate <=> (S)-3-Methyl-2-oxopentanoic acid + H2O (R05070, EC 4.2.1.9). Catalysed by dihydroxy-acid dehydratase: ilvD.
10) (S)-3-Methyl-2-oxopentanoic acid <=> L-Isoleucine. L-Isoleucine + 2-Oxoglutarate <=> (S)-3-Methyl-2-oxopentanoic acid + L-Glutamate (R02199, EC 2.6.1.42). Catalysed by branched-chain amino acid aminotransferase: ilvE.

Lysine biosynthesis, succinyl-DAP pathway, aspartate => lysine (module M00016, complete in this genome)
1) L-Aspartate => 4-Phospho-L-aspartate. ATP + L-Aspartate <=> ADP + 4-Phospho-L-aspartate (R00480, EC 2.7.2.4). Catalysed by aspartate kinase: lysC (YPD4_3271); bifunctional aspartokinase / homoserine dehydrogenase 1: YPD4_0398; bifunctional aspartokinase / homoserine dehydrogenase 2: metL (YPD4_0100).
2) 4-Phospho-L-aspartate => L-Aspartate 4-semialdehyde. L-Aspartate 4-semialdehyde + Orthophosphate + NADP+ <=> 4-Phospho-L-aspartate + NADPH + H+ (R02291, EC 1.2.1.11). Catalysed by aspartate-semialdehyde dehydrogenase: asd (YPD4_3473).
3) L-Aspartate 4-semialdehyde => (2S,4S)-4-Hydroxy-2,3,4,5-tetrahydrodipicolinate. L-Aspartate 4-semialdehyde + Pyruvate <=> (2S,4S)-4-Hydroxy-2,3,4,5-tetrahydrodipicolinate + H2O (R10147, EC 4.3.3.7). Catalysed by 4-hydroxy-tetrahydrodipicolinate synthase: dapA (YPD4_2685).
4) (2S,4S)-4-Hydroxy-2,3,4,5-tetrahydrodipicolinate => 2,3,4,5-Tetrahydrodipicolinate. 2,3,4,5-Tetrahydrodipicolinate + NAD+ + H2O <=> (2S,4S)-4-Hydroxy-2,3,4,5-tetrahydrodipicolinate + NADH + H+ (R04198, EC 1.17.1.8). Catalysed by 4-hydroxy-tetrahydrodipicolinate reductase: dapB (YPD4_0418). Alternatively: 2,3,4,5-Tetrahydrodipicolinate + NADP+ + H2O <=> (2S,4S)-4-Hydroxy-2,3,4,5-tetrahydrodipicolinate + NADPH + H+ (R04199, EC 1.17.1.8). Catalysed by 4-hydroxy-tetrahydrodipicolinate reductase: dapB.
5) 2,3,4,5-Tetrahydrodipicolinate => N-Succinyl-2-L-amino-6-oxoheptanedioate. Succinyl-CoA + 2,3,4,5-Tetrahydrodipicolinate + H2O <=> CoA + N-Succinyl-2-L-amino-6-oxoheptanedioate (R04365, EC 2.3.1.117). Catalysed by 2,3,4,5-tetrahydropyridine-2,6-dicarboxylate N-succinyltransferase: dapD (YPD4_0906).
6) N-Succinyl-2-L-amino-6-oxoheptanedioate => N-Succinyl-LL-2,6-diaminoheptanedioate. N-Succinyl-LL-2,6-diaminoheptanedioate + 2-Oxoglutarate <=> N-Succinyl-2-L-amino-6-oxoheptanedioate + L-Glutamate (R04475, EC 2.6.1.17). Catalysed by acetylornithine/N-succinyldiaminopimelate aminotransferase: YPD4_0151.
7) N-Succinyl-LL-2,6-diaminoheptanedioate => LL-2,6-Diaminoheptanedioate. N-Succinyl-LL-2,6-diaminoheptanedioate + H2O <=> Succinate + LL-2,6-Diaminoheptanedioate (R02734, EC 3.5.1.18). Catalysed by succinyl-diaminopimelate desuccinylase: YPD4_2676.
8) LL-2,6-Diaminoheptanedioate <=> meso-2,6-Diaminoheptanedioate (R02735, EC 5.1.1.7). Catalysed by diaminopimelate epimerase: dapF (YPD4_3392).
9) meso-2,6-Diaminoheptanedioate => L-Lysine. meso-2,6-Diaminoheptanedioate <=> L-Lysine + CO2 (R00451, EC 4.1.1.20). Catalysed by diaminopimelate decarboxylase: lysA (YPD4_0867).

Methionine biosynthesis, aspartate => homoserine => methionine (module M00017, complete in this genome)
1) L-Aspartate => 4-Phospho-L-aspartate. Reaction R00480 (lysC, YPD4_0398, metL), as in step 1 of module M00016.
2) 4-Phospho-L-aspartate => L-Aspartate 4-semialdehyde. Reaction R02291 (asd), as in step 2 of module M00016.
3) L-Aspartate 4-semialdehyde => L-Homoserine. L-Homoserine + NAD+ <=> L-Aspartate 4-semialdehyde + NADH + H+ (R01773, EC 1.1.1.3). Catalysed by bifunctional aspartokinase / homoserine dehydrogenase 1: YPD4_0398; bifunctional aspartokinase / homoserine dehydrogenase 2: metL. Alternatively: L-Homoserine + NADP+ <=> L-Aspartate 4-semialdehyde + NADPH + H+ (R01775, EC 1.1.1.3). Catalysed by bifunctional aspartokinase / homoserine dehydrogenase 1: YPD4_0398; bifunctional aspartokinase / homoserine dehydrogenase 2: metL.
4) L-Homoserine => O-Succinyl-L-homoserine. Succinyl-CoA + L-Homoserine <=> CoA + O-Succinyl-L-homoserine (R01777, EC 2.3.1.46). Catalysed by homoserine O-succinyltransferase/O-acetyltransferase: metA (YPD4_3281).
5) O-Succinyl-L-homoserine => L-Cystathionine. O-Succinyl-L-homoserine + L-Cysteine <=> L-Cystathionine + Succinate (R03260, EC 2.5.1.48). Catalysed by cystathionine gamma-synthase: YPD4_0099.
6) From the product of step 3: L-Homoserine => O-Phospho-L-homoserine. ATP + L-Homoserine <=> ADP + O-Phospho-L-homoserine (R01771, EC 2.7.1.39). Catalysed by homoserine kinase: thrB (YPD4_0400).
7) O-Phospho-L-homoserine => L-Cystathionine. Reaction R13363. No gene is listed for this step.
8) L-Cystathionine => L-Homocysteine. L-Cystathionine + H2O <=> L-Homocysteine + Ammonia + Pyruvate (R01286, EC 4.4.1.13). Catalysed by cysteine-S-conjugate beta-lyase: metC (YPD4_0242), metC (YPD4_0591); cysteine-S-conjugate beta-lyase: YPD4_2633.
9) L-Homocysteine => L-Methionine. 5-Methyltetrahydrofolate + L-Homocysteine <=> Tetrahydrofolate + L-Methionine (R00946, EC 2.1.1.13). Catalysed by 5-methyltetrahydrofolate--homocysteine methyltransferase: metH (YPD4_3275). Alternatively: 5-Methyltetrahydropteroyltri-L-glutamate + L-Homocysteine <=> Tetrahydropteroyltri-L-glutamate + L-Methionine (R04405, EC 2.1.1.14). Catalysed by 5-methyltetrahydropteroyltriglutamate--homocysteine methyltransferase: metE (YPD4_3336).

Histidine biosynthesis, PRPP => histidine (module M00026, complete in this genome)
1) 5-Phospho-alpha-D-ribose 1-diphosphate => 1-(5-Phospho-D-ribosyl)-ATP. 1-(5-Phospho-D-ribosyl)-ATP + Diphosphate <=> ATP + 5-Phospho-alpha-D-ribose 1-diphosphate (R01071, EC 2.4.2.17). Catalysed by ATP phosphoribosyltransferase: hisG (YPD4_1380).
2) 1-(5-Phospho-D-ribosyl)-ATP => Phosphoribosyl-AMP. 1-(5-Phospho-D-ribosyl)-ATP + H2O <=> Phosphoribosyl-AMP + Diphosphate (R04035, EC 3.6.1.31). Catalysed by phosphoribosyl-AMP cyclohydrolase / phosphoribosyl-ATP pyrophosphohydrolase: hisI (YPD4_1373).
3) Phosphoribosyl-AMP => 5-(5-Phospho-D-ribosylaminoformimino)-1-(5-phosphoribosyl)-imidazole-4-carboxamide. Phosphoribosyl-AMP + H2O <=> 5-(5-Phospho-D-ribosylaminoformimino)-1-(5-phosphoribosyl)-imidazole-4-carboxamide (R04037, EC 3.5.4.19). Catalysed by phosphoribosyl-AMP cyclohydrolase / phosphoribosyl-ATP pyrophosphohydrolase: hisI.
4) 5-(5-Phospho-D-ribosylaminoformimino)-1-(5-phosphoribosyl)-imidazole-4-carboxamide <=> N-(5'-Phospho-D-1'-ribulosylformimino)-5-amino-1-(5''-phospho-D-ribosyl)-4-imidazolecarboxamide (R04640, EC 5.3.1.16). Catalysed by phosphoribosylformimino-5-aminoimidazole carboxamide ribotide isomerase: hisA (YPD4_1375).
5) N-(5'-Phospho-D-1'-ribulosylformimino)-5-amino-1-(5''-phospho-D-ribosyl)-4-imidazolecarboxamide => D-erythro-1-(Imidazol-4-yl)glycerol 3-phosphate. N-(5'-Phospho-D-1'-ribulosylformimino)-5-amino-1-(5''-phospho-D-ribosyl)-4-imidazolecarboxamide + L-Glutamine <=> D-erythro-1-(Imidazol-4-yl)glycerol 3-phosphate + 1-(5'-Phosphoribosyl)-5-amino-4-imidazolecarboxamide + L-Glutamate (R04558, EC 4.3.2.10). Catalysed by imidazole glycerol-phosphate synthase subunit HisF: hisF (YPD4_1374); imidazole glycerol-phosphate synthase subunit HisH: hisH (YPD4_1376).
6) D-erythro-1-(Imidazol-4-yl)glycerol 3-phosphate => 3-(Imidazol-4-yl)-2-oxopropyl phosphate. D-erythro-1-(Imidazol-4-yl)glycerol 3-phosphate <=> 3-(Imidazol-4-yl)-2-oxopropyl phosphate + H2O (R03457, EC 4.2.1.19). Catalysed by imidazoleglycerol-phosphate dehydratase / histidinol-phosphatase: hisB (YPD4_1377).
7) 3-(Imidazol-4-yl)-2-oxopropyl phosphate => L-Histidinol phosphate. L-Histidinol phosphate + 2-Oxoglutarate <=> 3-(Imidazol-4-yl)-2-oxopropyl phosphate + L-Glutamate (R03243, EC 2.6.1.9). Catalysed by histidinol-phosphate aminotransferase: hisC (YPD4_1378).
8) L-Histidinol phosphate => L-Histidinol. L-Histidinol phosphate + H2O <=> L-Histidinol + Orthophosphate (R03013, EC 3.1.3.15). Catalysed by imidazoleglycerol-phosphate dehydratase / histidinol-phosphatase: hisB.
9) L-Histidinol => L-Histidinal. L-Histidinol + NAD+ <=> L-Histidinal + NADH + H+ (R03012, EC 1.1.1.23). Catalysed by histidinol dehydrogenase: hisD (YPD4_1379).
10) L-Histidinal => L-Histidine. L-Histidinal + H2O + NAD+ <=> L-Histidine + NADH + H+ (R01163, EC 1.1.1.23). Catalysed by histidinol dehydrogenase: hisD.

Shikimate pathway, phosphoenolpyruvate + erythrose-4P => chorismate (module M00022, complete in this genome)
1) Phosphoenolpyruvate + D-Erythrose 4-phosphate => 2-Dehydro-3-deoxy-D-arabino-heptonate 7-phosphate. Phosphoenolpyruvate + D-Erythrose 4-phosphate + H2O <=> 2-Dehydro-3-deoxy-D-arabino-heptonate 7-phosphate + Orthophosphate (R01826, EC 2.5.1.54). Catalysed by 3-deoxy-7-phosphoheptulonate synthase: YPD4_0983, aroH (YPD4_1441), aroF (YPD4_2877).
2) 2-Dehydro-3-deoxy-D-arabino-heptonate 7-phosphate => 3-Dehydroquinate. 2-Dehydro-3-deoxy-D-arabino-heptonate 7-phosphate <=> 3-Dehydroquinate + Orthophosphate (R03083, EC 4.2.3.4). Catalysed by 3-dehydroquinate synthase: aroB (YPD4_0133).
3) 3-Dehydroquinate => 3-Dehydroshikimate. 3-Dehydroquinate <=> 3-Dehydroshikimate + H2O (R03084, EC 4.2.1.10). Catalysed by 3-dehydroquinate dehydratase II: aroQ (YPD4_3133).
4) 3-Dehydroshikimate => Shikimate. Shikimate + NADP+ <=> 3-Dehydroshikimate + NADPH + H+ (R02413, EC 1.1.1.25). Catalysed by shikimate dehydrogenase: aroE (YPD4_0213), YPD4_2120.
5) Shikimate => Shikimate 3-phosphate. ATP + Shikimate <=> ADP + Shikimate 3-phosphate (R02412, EC 2.7.1.71). Catalysed by shikimate kinase: aroK (YPD4_0132), aroL (YPD4_2814).
6) Shikimate 3-phosphate => 5-O-(1-Carboxyvinyl)-3-phosphoshikimate. Phosphoenolpyruvate + Shikimate 3-phosphate <=> Orthophosphate + 5-O-(1-Carboxyvinyl)-3-phosphoshikimate (R03460, EC 2.5.1.19). Catalysed by 3-phosphoshikimate 1-carboxyvinyltransferase: aroA (YPD4_1234).
7) 5-O-(1-Carboxyvinyl)-3-phosphoshikimate => Chorismate. 5-O-(1-Carboxyvinyl)-3-phosphoshikimate <=> Chorismate + Orthophosphate (R01714, EC 4.2.3.5). Catalysed by chorismate synthase: aroC (YPD4_2538).

Tryptophan biosynthesis, chorismate => tryptophan (module M00023, complete in this genome)
1) Chorismate => Anthranilate. Chorismate + Ammonia <=> Anthranilate + Pyruvate + H2O (R00985, EC 4.1.3.27). Catalysed by anthranilate synthase component I: trpE (YPD4_1942); anthranilate synthase component II: trpG (YPD4_1941). Alternatively: Chorismate + L-Glutamine <=> Anthranilate + Pyruvate + L-Glutamate (R00986, EC 4.1.3.27). Catalysed by anthranilate synthase component I: trpE; anthranilate synthase component II: trpG.
2) Anthranilate => N-(5-Phospho-D-ribosyl)anthranilate. N-(5-Phospho-D-ribosyl)anthranilate + Diphosphate <=> Anthranilate + 5-Phospho-alpha-D-ribose 1-diphosphate (R01073, EC 2.4.2.18). Catalysed by anthranilate phosphoribosyltransferase: YPD4_1940.
3) N-(5-Phospho-D-ribosyl)anthranilate <=> 1-(2-Carboxyphenylamino)-1-deoxy-D-ribulose 5-phosphate (R03509, EC 5.3.1.24). Catalysed by indole-3-glycerol phosphate synthase / phosphoribosylanthranilate isomerase: trpC (YPD4_1939).
4) 1-(2-Carboxyphenylamino)-1-deoxy-D-ribulose 5-phosphate => Indoleglycerol phosphate. 1-(2-Carboxyphenylamino)-1-deoxy-D-ribulose 5-phosphate <=> Indoleglycerol phosphate + CO2 + H2O (R03508, EC 4.1.1.48). Catalysed by indole-3-glycerol phosphate synthase / phosphoribosylanthranilate isomerase: trpC.
5) Indoleglycerol phosphate => L-Tryptophan. L-Serine + Indoleglycerol phosphate <=> L-Tryptophan + D-Glyceraldehyde 3-phosphate + H2O (R02722, EC 4.2.1.20). Catalysed by tryptophan synthase alpha chain: trpA (YPD4_1937); tryptophan synthase beta chain: trpB (YPD4_1938).

Glycolysis, core module involving three-carbon compounds (module M00002, complete in this genome)
1) Glycerone phosphate <=> D-Glyceraldehyde 3-phosphate. D-Glyceraldehyde 3-phosphate <=> Glycerone phosphate (R01015, EC 5.3.1.1). Catalysed by triosephosphate isomerase (TIM): tpiA (YPD4_0079).
2) D-Glyceraldehyde 3-phosphate <=> 3-Phospho-D-glyceroyl phosphate. D-Glyceraldehyde 3-phosphate + Orthophosphate + NAD+ <=> 3-Phospho-D-glyceroyl phosphate + NADH + H+ (R01061, EC 1.2.1.12). Catalysed by glyceraldehyde 3-phosphate dehydrogenase (phosphorylating): YPD4_1896.
3) 3-Phospho-D-glyceroyl phosphate <=> 3-Phospho-D-glycerate. ATP + 3-Phospho-D-glycerate <=> ADP + 3-Phospho-D-glyceroyl phosphate (R01512, EC 2.7.2.3). Catalysed by phosphoglycerate kinase: pgk (YPD4_0760).
4) 3-Phospho-D-glycerate <=> 2-Phospho-D-glycerate. 2-Phospho-D-glycerate <=> 3-Phospho-D-glycerate (R01518, EC 5.4.2.11, 5.4.2.12). Catalysed by 2,3-bisphosphoglycerate-dependent phosphoglycerate mutase: gpmA (YPD4_0986); 2,3-bisphosphoglycerate-independent phosphoglycerate mutase: YPD4_0060; 2,3-bisphosphoglycerate-dependent phosphoglycerate mutase: gpmB (YPD4_0394).
5) 2-Phospho-D-glycerate <=> Phosphoenolpyruvate. 2-Phospho-D-glycerate <=> Phosphoenolpyruvate + H2O (R00658, EC 4.2.1.11). Catalysed by enolase 1/2/3: eno (YPD4_2960).
6) Phosphoenolpyruvate => Pyruvate. ATP + Pyruvate <=> ADP + Phosphoenolpyruvate (R00200, EC 2.7.1.40). Catalysed by pyruvate kinase: pykF (YPD4_1457), pykA (YPD4_1824).

Ornithine biosynthesis, glutamate => ornithine (module M00028, complete in this genome)
1) L-Glutamate => N-Acetyl-L-glutamate. Acetyl-CoA + L-Glutamate <=> CoA + N-Acetyl-L-glutamate (R00259, EC 2.3.1.1). Catalysed by amino-acid N-acetyltransferase: argA (YPD4_0888).
2) N-Acetyl-L-glutamate => N-Acetyl-L-glutamate 5-phosphate. ATP + N-Acetyl-L-glutamate <=> ADP + N-Acetyl-L-glutamate 5-phosphate (R02649, EC 2.7.2.8). Catalysed by acetylglutamate kinase: YPD4_3458.
3) N-Acetyl-L-glutamate 5-phosphate => N-Acetyl-L-glutamate 5-semialdehyde. N-Acetyl-L-glutamate 5-semialdehyde + Orthophosphate + NADP+ <=> N-Acetyl-L-glutamate 5-phosphate + NADPH + H+ (R03443, EC 1.2.1.38). Catalysed by N-acetyl-gamma-glutamyl-phosphate reductase: argC (YPD4_3459).
4) N-Acetyl-L-glutamate 5-semialdehyde => N-Acetylornithine. N-Acetylornithine + 2-Oxoglutarate <=> N-Acetyl-L-glutamate 5-semialdehyde + L-Glutamate (R02283, EC 2.6.1.11). Catalysed by acetylornithine/N-succinyldiaminopimelate aminotransferase: YPD4_0151.
5) N-Acetylornithine => L-Ornithine. N-Acetylornithine + H2O <=> Acetate + L-Ornithine (R00669, EC 3.5.1.16). Catalysed by acetylornithine deacetylase: argE (YPD4_3460).

Pentose phosphate pathway, non-oxidative phase, fructose-6P => ribose-5P (module M00007, complete in this genome)
1) D-Fructose 6-phosphate + D-Glyceraldehyde 3-phosphate <=> D-Erythrose 4-phosphate + D-Xylulose 5-phosphate (R01067, EC 2.2.1.1). Catalysed by transketolase: tktA (YPD4_0757), YPD4_2903, YPD4_2904.
2) D-Erythrose 4-phosphate + D-Fructose 6-phosphate <=> Sedoheptulose 7-phosphate + D-Glyceraldehyde 3-phosphate. Sedoheptulose 7-phosphate + D-Glyceraldehyde 3-phosphate <=> D-Erythrose 4-phosphate + D-Fructose 6-phosphate (R08575, EC 2.2.1.2). Catalysed by transaldolase: talB (YPD4_0403).
3) Sedoheptulose 7-phosphate + D-Glyceraldehyde 3-phosphate <=> D-Ribose 5-phosphate + D-Xylulose 5-phosphate (R01641, EC 2.2.1.1). Catalysed by transketolase: tktA, YPD4_2903, YPD4_2904.
4) D-Xylulose 5-phosphate <=> D-Ribulose 5-phosphate. D-Ribulose 5-phosphate <=> D-Xylulose 5-phosphate (R01529, EC 5.1.3.1). Catalysed by ribulose-phosphate 3-epimerase: rpe (YPD4_0136).
5) D-Ribulose 5-phosphate <=> D-Ribose 5-phosphate. D-Ribose 5-phosphate <=> D-Ribulose 5-phosphate (R01056, EC 5.3.1.6). Catalysed by ribose 5-phosphate isomerase A: rpiA (YPD4_0766), rpiA (YPD4_1142); ribose 5-phosphate isomerase B: rpiB (YPD4_2938).

Serine biosynthesis, glycerate-3P => serine (module M00020, complete in this genome)
1) 3-Phospho-D-glycerate <=> 3-Phosphonooxypyruvate. 3-Phospho-D-glycerate + NAD+ <=> 3-Phosphonooxypyruvate + NADH + H+ (R01513, EC 1.1.1.95). Catalysed by D-3-phosphoglycerate dehydrogenase / 2-oxoglutarate reductase: serA (YPD4_0767), YPD4_1138.
2) 3-Phosphonooxypyruvate <=> O-Phospho-L-serine. O-Phospho-L-serine + 2-Oxoglutarate <=> 3-Phosphonooxypyruvate + L-Glutamate (R04173, EC 2.6.1.52). Catalysed by phosphoserine aminotransferase: YPD4_1233.
3) O-Phospho-L-serine => L-Serine. O-Phospho-L-serine + H2O <=> L-Serine + Orthophosphate (R00582, EC 3.1.3.3). Catalysed by phosphoserine phosphatase: serB (YPD4_0381).

Phenylalanine biosynthesis, chorismate => phenylpyruvate => phenylalanine (module M00024, complete in this genome)
1) Chorismate <=> Prephenate (R01715, EC 5.4.99.5). Catalysed by chorismate mutase: YPD4_1198; chorismate mutase / prephenate dehydratase: pheA1 (YPD4_2875); chorismate mutase / prephenate dehydrogenase: tyrA (YPD4_2876).
2) Prephenate => Phenylpyruvate. Prephenate <=> Phenylpyruvate + H2O + CO2 (R01373, EC 4.2.1.51, 4.2.1.91). Catalysed by cyclohexadienyl dehydratase: YPD4_2930; chorismate mutase / prephenate dehydratase: pheA1.
3) Phenylpyruvate => L-Phenylalanine. L-Phenylalanine + 2-Oxoglutarate <=> Phenylpyruvate + L-Glutamate (R00694, EC 2.6.1.1, 2.6.1.57, 2.6.1.9). Catalysed by aspartate aminotransferase: aspC (YPD4_1252); histidinol-phosphate aminotransferase: hisC; aromatic-amino-acid transaminase: tyrB (YPD4_0282).

Tyrosine biosynthesis, chorismate => HPP => tyrosine (module M00025, complete in this genome)
1) Chorismate => Prephenate. Reaction R01715 (YPD4_1198, pheA1, tyrA), as in step 1 of module M00024.
2) Prephenate => 3-(4-Hydroxyphenyl)pyruvate. Prephenate + NAD+ <=> 3-(4-Hydroxyphenyl)pyruvate + CO2 + NADH + H+ (R01728, EC 1.3.1.12). Catalysed by chorismate mutase / prephenate dehydrogenase: tyrA.
3) 3-(4-Hydroxyphenyl)pyruvate => L-Tyrosine. L-Tyrosine + 2-Oxoglutarate <=> 3-(4-Hydroxyphenyl)pyruvate + L-Glutamate (R00734, EC 2.6.1.1, 2.6.1.57, 2.6.1.9). Catalysed by aspartate aminotransferase: aspC; histidinol-phosphate aminotransferase: hisC; aromatic-amino-acid transaminase: tyrB.

Citrate cycle, first carbon oxidation, oxaloacetate => 2-oxoglutarate (module M00010, complete in this genome)
1) Oxaloacetate + Acetyl-CoA => Citrate. Citrate + CoA <=> Acetyl-CoA + H2O + Oxaloacetate (R00351, EC 2.3.3.1). Catalysed by citrate synthase: gltA (YPD4_0964).
2) Citrate => Isocitrate. Citrate <=> cis-Aconitate + H2O (R01325, EC 4.2.1.3). Catalysed by aconitate hydratase: acnB (YPD4_1952); aconitate hydratase 2 / 2-methylisocitrate dehydratase: acnB (YPD4_2999). Then: Isocitrate <=> cis-Aconitate + H2O (R01900, EC 4.2.1.3). Catalysed by aconitate hydratase: acnB; aconitate hydratase 2 / 2-methylisocitrate dehydratase: acnB. Alternatively: Citrate <=> Isocitrate (R01324, EC 4.2.1.3). Catalysed by aconitate hydratase: acnB; aconitate hydratase 2 / 2-methylisocitrate dehydratase: acnB.
3) Isocitrate => 2-Oxoglutarate. Isocitrate + NADP+ <=> Oxalosuccinate + NADPH + H+ (R01899, EC 1.1.1.42). Catalysed by isocitrate dehydrogenase: icdA (YPD4_2092). Then: Oxalosuccinate <=> 2-Oxoglutarate + CO2 (R00268, EC 1.1.1.42). Catalysed by isocitrate dehydrogenase: icdA. Alternatively: Isocitrate + NADP+ <=> 2-Oxoglutarate + CO2 + NADPH + H+ (R00267, EC 1.1.1.42). Catalysed by isocitrate dehydrogenase: icdA.

Proline biosynthesis, glutamate => proline (module M00015, complete in this genome)
1) L-Glutamate => L-Glutamyl 5-phosphate. ATP + L-Glutamate <=> ADP + L-Glutamyl 5-phosphate (R00239, EC 2.7.2.11). Catalysed by glutamate 5-kinase: proB (YPD4_2819).
2) L-Glutamyl 5-phosphate => L-Glutamate 5-semialdehyde. L-Glutamate 5-semialdehyde + Orthophosphate + NADP+ <=> L-Glutamyl 5-phosphate + NADPH + H+ (R03313, EC 1.2.1.41). Catalysed by glutamate-5-semialdehyde dehydrogenase: proA (YPD4_2818).
3) L-Glutamate 5-semialdehyde => (S)-1-Pyrroline-5-carboxylate. L-Glutamate 5-semialdehyde <=> (S)-1-Pyrroline-5-carboxylate + H2O (R03314). Non-enzymatic.
4) (S)-1-Pyrroline-5-carboxylate => L-Proline. L-Proline + NADP+ <=> (S)-1-Pyrroline-5-carboxylate + NADPH + H+ (R01251, EC 1.5.1.2). Catalysed by pyrroline-5-carboxylate reductase: proC (YPD4_0742).

Arginine biosynthesis, ornithine => arginine (module M00844, complete in this genome)
1) Carbamoyl phosphate + L-Ornithine => L-Citrulline. Carbamoyl phosphate + L-Ornithine <=> Orthophosphate + L-Citrulline (R01398, EC 2.1.3.3). Catalysed by ornithine carbamoyltransferase: argI (YPD4_3029).
2) L-Citrulline + L-Aspartate => N-(L-Arginino)succinate. ATP + L-Citrulline + L-Aspartate <=> AMP + Diphosphate + N-(L-Arginino)succinate (R01954, EC 6.3.4.5). Catalysed by argininosuccinate synthase: argG (YPD4_1398).
3) N-(L-Arginino)succinate => L-Arginine + Fumarate. N-(L-Arginino)succinate <=> Fumarate + L-Arginine (R01086, EC 4.3.2.1). Catalysed by argininosuccinate lyase: argH (YPD4_3457).

Cysteine biosynthesis, serine => cysteine (module M00021, complete in this genome)
1) L-Serine => O-Acetyl-L-serine. L-Serine + Acetyl-CoA <=> O-Acetyl-L-serine + CoA (R00586, EC 2.3.1.30). Catalysed by serine O-acetyltransferase: cysE (YPD4_0064).
2) O-Acetyl-L-serine + Hydrogen sulfide => L-Cysteine. O-Acetyl-L-serine + Hydrogen sulfide <=> L-Cysteine + Acetate (R00897, EC 2.5.1.47). Catalysed by cysteine synthase: cysK (YPD4_2622), YPD4_2758, YPD4_3536.

Isoleucine biosynthesis, pyruvate => 2-oxobutanoate (module M00535, partly present)
1) Pyruvate => (R)-2-Methylmalate. Reaction R07399. No gene is listed for this step.
2) (R)-2-Methylmalate => 2-Methylmaleate. (R)-2-Methylmalate <=> 2-Methylmaleate + H2O (R03896, EC 4.2.1.35). Catalysed by 3-isopropylmalate/(R)-2-methylmalate dehydratase large subunit: leuC (YPD4_0466); 3-isopropylmalate/(R)-2-methylmalate dehydratase small subunit: leuD (YPD4_0465).
3) 2-Methylmaleate => D-erythro-3-Methylmalate. 2-Methylmaleate + H2O <=> D-erythro-3-Methylmalate (R03898, EC 4.2.1.35). Catalysed by 3-isopropylmalate/(R)-2-methylmalate dehydratase large subunit: leuC; 3-isopropylmalate/(R)-2-methylmalate dehydratase small subunit: leuD.
4) D-erythro-3-Methylmalate => 2-Oxobutanoate. 2-Oxobutanoate + CO2 + NADH + H+ <=> D-erythro-3-Methylmalate + NAD+ (R00994, EC 1.1.1.85). Catalysed by 3-isopropylmalate dehydrogenase: YPD4_0467.

Cysteine biosynthesis, methionine => cysteine (module M00609, partly present)
1) L-Methionine => S-Adenosyl-L-methionine. Orthophosphate + Diphosphate + S-Adenosyl-L-methionine <=> ATP + L-Methionine + H2O (R00177, EC 2.5.1.6). Catalysed by S-adenosylmethionine synthetase: metK (YPD4_0753).
2) S-Adenosyl-L-methionine => S-Adenosyl-L-homocysteine. Reaction R10404. No gene is listed for this step.
3) S-Adenosyl-L-homocysteine => S-Ribosyl-L-homocysteine. S-Adenosyl-L-homocysteine + H2O <=> S-Ribosyl-L-homocysteine + Adenine (R00194, EC 3.2.2.9). Catalysed by adenosylhomocysteine nucleosidase: mtn (YPD4_2968).
4) S-Ribosyl-L-homocysteine => L-Homocysteine. S-Ribosyl-L-homocysteine <=> (S)-4,5-Dihydroxypentane-2,3-dione + L-Homocysteine (R01291, EC 4.4.1.21). Catalysed by S-ribosylhomocysteine lyase: luxS (YPD4_2891).
5) L-Homocysteine => L-Cystathionine. Reaction R10305. No gene is listed for this step.
6) L-Cystathionine => L-Cysteine. Reaction R01001. No gene is listed for this step.

Formaldehyde assimilation, ribulose monophosphate pathway (module M00345, partly present)
1) D-Ribulose 5-phosphate + Formaldehyde <=> D-arabino-Hex-3-ulose 6-phosphate. Reaction R05338. No gene is listed for this step.
2) D-arabino-Hex-3-ulose 6-phosphate <=> D-Fructose 6-phosphate. Reaction R05339. No gene is listed for this step.
3) D-Fructose 6-phosphate <=> D-Fructose 1,6-bisphosphate. ATP + D-Fructose 6-phosphate <=> ADP + D-Fructose 1,6-bisphosphate (R00756, EC 2.7.1.11). Catalysed by 6-phosphofructokinase 1: pfkA (YPD4_0072).
4) D-Fructose 1,6-bisphosphate <=> D-Glyceraldehyde 3-phosphate. D-Fructose 1,6-bisphosphate <=> Glycerone phosphate + D-Glyceraldehyde 3-phosphate (R01068, EC 4.1.2.13). Catalysed by fructose-bisphosphate aldolase, class II: fbaA (YPD4_0761), YPD4_3482.

Further reactions
* N-Acetyl-L-citrulline => L-Citrulline. N-Acetyl-L-citrulline + H2O <=> Acetate + L-Citrulline (R09107, EC 3.5.1.16). Catalysed by acetylornithine deacetylase: argE.
* L-Threonine => 2-Oxobutanoate. L-Threonine <=> 2-Oxobutanoate + Ammonia (R00996, EC 4.3.1.19). Catalysed by threonine dehydratase: ilvA (YPD4_3432), YPD4_3600.
* O-Phospho-L-homoserine => L-Threonine. O-Phospho-L-homoserine + H2O <=> L-Threonine + Orthophosphate (R01466, EC 4.2.3.1). Catalysed by threonine synthase: thrC (YPD4_0401).
* Prephenate => L-Arogenate. Oxaloacetate + L-Arogenate <=> L-Aspartate + Prephenate (R01731, EC 2.6.1.57). Catalysed by aromatic-amino-acid transaminase: tyrB.
* L-Arogenate => L-Phenylalanine. L-Arogenate <=> L-Phenylalanine + H2O + CO2 (R00691, EC 4.2.1.51, 4.2.1.91). Catalysed by cyclohexadienyl dehydratase: YPD4_2930; chorismate mutase / prephenate dehydratase: pheA1.
* D-Ribose 5-phosphate => 5-Phospho-alpha-D-ribose 1-diphosphate. ATP + D-Ribose 5-phosphate <=> AMP + 5-Phospho-alpha-D-ribose 1-diphosphate (R01049, EC 2.7.6.1). Catalysed by ribose-phosphate pyrophosphokinase: prsA (YPD4_1776).
* 3-Methyl-2-oxobutanoic acid => alpha-Isopropylmalate. alpha-Isopropylmalate + CoA <=> Acetyl-CoA + 3-Methyl-2-oxobutanoic acid + H2O (R01213, EC 2.3.3.13). Catalysed by 2-isopropylmalate synthase: leuA (YPD4_0468).
* alpha-Isopropylmalate => (2R,3S)-3-Isopropylmalate. (2R,3S)-3-Isopropylmalate <=> alpha-Isopropylmalate (R10170, EC 4.2.1.33). Catalysed by 3-isopropylmalate/(R)-2-methylmalate dehydratase large subunit: leuC; 3-isopropylmalate/(R)-2-methylmalate dehydratase small subunit: leuD.
* (2R,3S)-3-Isopropylmalate => 4-Methyl-2-oxopentanoate. (2R,3S)-3-Isopropylmalate + NAD+ <=> 4-Methyl-2-oxopentanoate + CO2 + NADH + H+ (R10052, EC 1.1.1.85). Catalysed by 3-isopropylmalate dehydrogenase: YPD4_0467.
* L-Aspartate <=> Oxaloacetate. L-Aspartate + 2-Oxoglutarate <=> Oxaloacetate + L-Glutamate (R00355, EC 2.6.1.1). Catalysed by aspartate aminotransferase: aspC.
* L-Aspartate => L-Asparagine. ATP + L-Aspartate + Ammonia <=> AMP + Diphosphate + L-Asparagine (R00483, EC 6.3.1.1). Catalysed by aspartate--ammonia ligase: asnA (YPD4_0003).
* L-Aspartate => L-Asparagine. ATP + L-Aspartate + L-Glutamine + H2O <=> AMP + Diphosphate + L-Asparagine + L-Glutamate (R00578, EC 6.3.5.4). Catalysed by asparagine synthase (glutamine-hydrolysing): asnB (YPD4_2398).
* L-Glutamate => L-Glutamine. ATP + L-Glutamate + Ammonia <=> ADP + Orthophosphate + L-Glutamine (R00253, EC 6.3.1.2). Catalysed by glutamine synthetase: glnA (YPD4_0023).
* L-Glutamine => L-Glutamate. 2 L-Glutamate + NADP+ <=> L-Glutamine + 2-Oxoglutarate + NADPH + H+ (R00114, EC 1.4.1.13). Catalysed by glutamate synthase (NADPH) large chain: YPD4_3200; glutamate synthase (NADPH) small chain: gltD (YPD4_3199).
* L-Threonine <=> Glycine. L-Threonine <=> Glycine + Acetaldehyde (R00751, EC 4.1.2.48). Catalysed by threonine aldolase: ltaA (YPD4_1202).
* Glycine <=> L-Serine. 5,10-Methylenetetrahydrofolate + Glycine + H2O <=> Tetrahydrofolate + L-Serine (R00945, EC 2.1.2.1). Catalysed by glycine hydroxymethyltransferase: glyA (YPD4_2288).
* L-Serine => Pyruvate. L-Serine <=> Pyruvate + Ammonia (R00220, EC 4.3.1.17, 4.3.1.19). Catalysed by L-serine dehydratase: YPD4_1569; threonine dehydratase: ilvA, YPD4_3600.
* 2-Oxoglutarate <=> L-Glutamate. L-Alanine + 2-Oxoglutarate <=> Pyruvate + L-Glutamate (R00258, EC 2.6.1.2). Catalysed by alanine-synthesizing transaminase: aat (YPD4_2454).
* (S)-1-Pyrroline-5-carboxylate => L-Proline. L-Proline + NAD+ <=> (S)-1-Pyrroline-5-carboxylate + NADH + H+ (R01248, EC 1.5.1.2). Catalysed by pyrroline-5-carboxylate reductase: proC.
* O-Phospho-L-serine => L-Cysteine. O-Phospho-L-serine + Hydrogen sulfide <=> L-Cysteine + Orthophosphate (R07274, EC 2.5.1.47). Catalysed by cysteine synthase: cysK, YPD4_2758, YPD4_3536.
* O-Acetyl-L-serine => S-Sulfo-L-cysteine. O-Acetyl-L-serine + Thiosulfate <=> S-Sulfo-L-cysteine + Acetate (R03132, EC 2.5.1.144). Catalysed by S-sulfo-L-cysteine synthase (O-acetyl-L-serine-dependent): cysM (YPD4_2638).
* L-Histidinol => L-Histidine. L-Histidinol + 2 NAD+ + H2O <=> L-Histidine + 2 NADH + 2 H+ (R01158, EC 1.1.1.23). Catalysed by histidinol dehydrogenase: hisD.
* L-Leucine <=> 4-Methyl-2-oxopentanoate. L-Leucine + 2-Oxoglutarate <=> 4-Methyl-2-oxopentanoate + L-Glutamate (R01090, EC 2.6.1.42). Catalysed by branched-chain amino acid aminotransferase: ilvE.

Modules complete in this genome
* Valine/isoleucine biosynthesis, pyruvate => valine / 2-oxobutanoate => isoleucine (M00019)
* Serine biosynthesis, glycerate-3P => serine (M00020)
* Cysteine biosynthesis, serine => cysteine (M00021)
* Shikimate pathway, phosphoenolpyruvate + erythrose-4P => chorismate (M00022)
* Tryptophan biosynthesis, chorismate => tryptophan (M00023)
* Phenylalanine biosynthesis, chorismate => phenylpyruvate => phenylalanine (M00024)
* Tyrosine biosynthesis, chorismate => HPP => tyrosine (M00025)
* Histidine biosynthesis, PRPP => histidine (M00026)
* Ornithine biosynthesis, glutamate => ornithine (M00028)
* Citrate cycle, first carbon oxidation, oxaloacetate => 2-oxoglutarate (M00010)
* Glycolysis, core module involving three-carbon compounds (M00002)
* PRPP biosynthesis, ribose-5P => PRPP (M00005)
* Pentose phosphate pathway, non-oxidative phase, fructose-6P => ribose-5P (M00007)
* Proline biosynthesis, glutamate => proline (M00015)
* Lysine biosynthesis, succinyl-DAP pathway, aspartate => lysine (M00016)
* Methionine biosynthesis, aspartate => homoserine => methionine (M00017)
* Threonine biosynthesis, aspartate => homoserine => threonine (M00018)
* Isoleucine biosynthesis, threonine => 2-oxobutanoate => isoleucine (M00570)
* Leucine biosynthesis, 2-oxoisovalerate => 2-oxoisocaproate (M00432)
* Arginine biosynthesis, ornithine => arginine (M00844)
